502393.12 (emmamglass/ProbioticsAndWomensHealth): Phenylalanine, tyrosine and tryptophan biosynthesis
Organism: Gemelliphila asaccharolytica
5 reactions and 5 genes.
The model file names no subsystems; reactions are grouped by the subsystem or pathway that their identifiers have in BiGG, VMH, KEGG or MetaCyc, so a group may be only a fragment of its pathway.
Identifiers like fgu:SD28_02870 are KEGG genes, often of other species, which seem to stand in for this genome's matching genes.

1. L-Arogenate hydro-lyase (decarboxylating), EC 4.2.1.51, 4.2.1.91
   Pretyrosine + H+ => H2O + CO2 + L-Phenylalanine  (cytosol)
   Genes: fgu:SD28_02870 or anx:ACH33_05130

2. Chorismate Mutase, EC 5.4.99.5
   Chorismate => Prephenate  (cytosol)
   Genes: gmo:NCTC11323_00470

3. Prephenate Dehydratase, EC 4.2.1.51, 4.2.1.91
   Prephenate + H+ => H2O + CO2 + Phenylpyruvate  (cytosol)
   Genes: fgu:SD28_02870 or anx:ACH33_05130

4. L-arogenate:2-oxoglutarate aminotransferase, EC 2.6.1.57, 2.6.1.78
   Oxaloacetate + Pretyrosine <=> L-Aspartate + Prephenate  (cytosol)
   Genes: mdv:C5Q96_00430

5. ANPRT, EC 2.4.2.18
   Anthranilate + PRPP => N-5-phosphoribosyl-anthranilate + PPi + H+  (cytosol)
   Genes: daa:AKL17_1428